Lactobacillus paracasei subsp. paracasei Lpp228 (Tjmoutinho/Lactobacillus): Glycerophospholipid metabolism
Organism: Lacticaseibacillus paracasei subsp. paracasei Lpp228
10 reactions and 10 genes.
The model file names no subsystems; reactions are grouped by the subsystem or pathway that their identifiers have in BiGG, VMH, KEGG or MetaCyc, so a group may be only a fragment of its pathway.

1. sn-Glycero-3-phosphocholine glycerophosphohydrolase (rxn00758_c), EC 3.1.4.2, 3.1.4.46
   H2O + Glycerophosphocholine => H+ + Glycerol-3-phosphate + Choline  (cytosol)
   Genes: 1256205_._3_._peg_._200 or 1256205_._3_._peg_._2031 or 1256205_._3_._peg_._2846

2. sn-Glycerol-3-phosphate:NADP+ 2-oxidoreductase (rxn00612_c), EC 1.1.1.94
   NADP + Glycerol-3-phosphate <=> NADPH + H+ + Glycerone-phosphate  (cytosol)
   Genes: (1256205_._3_._peg_._1655 or 1256205_._3_._peg_._1656) or (1256205_._3_._peg_._1655 or 1256205_._3_._peg_._1656)

3. sn-Glycerol-3-phosphate:NAD+ 2-oxidoreductase (rxn00611_c), EC 1.1.1.8, 1.1.1.94
   NAD + Glycerol-3-phosphate <=> NADH + H+ + Glycerone-phosphate  (cytosol)
   Genes: (1256205_._3_._peg_._1655 or 1256205_._3_._peg_._1656) or (1256205_._3_._peg_._1655 or 1256205_._3_._peg_._1656)

4. Acyl-CoA:glycerone-phosphate O-acyltransferase (rxn05919_c), EC 2.3.1.42
   Glycerone-phosphate + Acyl-CoA <=> CoA + Acylglycerone phosphate  (cytosol)
   Genes: 1256205_._3_._peg_._11

5. sn-Glycerol-3-phosphate:(acceptor) 2-oxidoreductase (rxn00616_c), EC 1.1.5.3, 1.1.99.5
   FAD + H+ + Glycerol-3-phosphate <=> Glycerone-phosphate + FADH2  (cytosol)
   Genes: 1256205_._3_._peg_._2166

6. sn-Glycero-3-phosphoethanolamine glycerophosphohydrolase (rxn01073_c), EC 3.1.4.2, 3.1.4.46
   H2O + Glycerophosphoethanolamine <=> H+ + Glycerol-3-phosphate + Aminoethanol  (cytosol)
   Genes: 1256205_._3_._peg_._200 or 1256205_._3_._peg_._2031 or 1256205_._3_._peg_._2846

7. CTP:sn-glycerol-3-phosphate cytidylyltransferase (rxn00621_c), EC 2.7.7.39
   CTP + Glycerol-3-phosphate => PPi + CDPglycerol  (cytosol)

8. ethanolamine ammonia-lyase (acetaldehyde-forming) (rxn00539_c), EC 4.3.1.7
   Aminoethanol <=> NH3 + Acetaldehyde  (cytosol)
   Genes: 1256205_._3_._peg_._2463

9. ATP:choline phosphotransferase (rxn00751_c), EC 2.7.1.32
   ATP + Choline <=> ADP + H+ + Phosphocholine  (cytosol)
   Genes: 1256205_._3_._peg_._1563

10. CTP:ethanolamine-phosphate cytidylyltransferase (rxn01479_c), EC 2.7.7.14
   CTP + Phosphoethanolamine <=> PPi + CDPethanolamine  (cytosol)
   Genes: 1256205_._3_._peg_._2256